Pyruvate metabolism in Mediterraneibacter gnavus ATCC 29149
Subsystem of . (ModelSEED/MicrobiomeNotebooks), a genome-scale metabolic model of Mediterraneibacter gnavus ATCC 29149. It holds 10 reactions and 10 genes.
The model file names no subsystems; reactions are grouped by the subsystem or pathway that their identifiers have in BiGG, VMH, KEGG or MetaCyc, so a group may be only a fragment of its pathway.

1. (R)-Lactate:NAD+ oxidoreductase, EC 1.1.1.28
   NAD + D-Lactate <-> NADH + Pyruvate + H+  (cytosol)
   Genes: MMHOAN_04520

2. (S)-Lactate:ferricytochrome-c 2-oxidoreductase, EC 1.1.2.3
   2 Cytochrome c3+ + L-Lactate <-> Pyruvate + 2 H+ + 2 Cytochrome c2+  (cytosol)
   Genes: MMHOAN_06130

3. ATP:pyruvate,phosphate phosphotransferase, EC 2.7.9.1
   ATP + Phosphate + Pyruvate -> PPi + AMP + Phosphoenolpyruvate + 2 H+  (cytosol)
   Genes: MMHOAN_10855

4. phosphate:oxaloacetate carboxy-lyase (adding phosphate;phosphoenolpyruvate-forming), EC 4.1.1.31
   H2O + CO2 + Phosphoenolpyruvate -> Phosphate + Oxaloacetate + H+  (cytosol)

5. oxaloacetate carboxy-lyase (pyruvate-forming), EC 1.1.1.38, 1.1.1.40, 4.1.1.112
   Oxaloacetate + H+ -> CO2 + Pyruvate  (cytosol)
   Genes: MMHOAN_08640 and MMHOAN_08635

6. Acetyl-CoA:formate C-acetyltransferase, EC 2.3.1.54
   CoA + Pyruvate -> Acetyl-CoA + Formate  (cytosol)
   Genes: MMHOAN_02960 or MMHOAN_03440

7. (S)-malate:NAD+ oxidoreductase (decarboxylating), EC 1.1.1.38, 1.1.1.39
   NAD + L-Malate -> NADH + CO2 + Pyruvate  (cytosol)
   Genes: MMHOAN_05745

8. Acetyl phosphate phosphohydrolase, EC 3.6.1.7
   H2O + Acetylphosphate -> Phosphate + Acetate + H+  (cytosol)
   Genes: MMHOAN_01055

9. (S)-Malate:NADP+ oxidoreductase(oxaloacetate-decarboxylating), EC 1.1.1.40
   NADP + L-Malate -> NADPH + CO2 + Pyruvate  (cytosol)
   Genes: MMHOAN_05745

10. (R)-S-Lactoylglutathione methylglyoxal-lyase (isomerizing), EC 4.4.1.5
   (R)-S-Lactoylglutathione <-> GSH + 2-Oxopropanal  (cytosol)
   Genes: MMHOAN_03720

Genes: MMHOAN_08640, MMHOAN_08635, MMHOAN_04520, MMHOAN_06130, MMHOAN_10855, MMHOAN_05745, MMHOAN_01055, MMHOAN_02960, MMHOAN_03440, MMHOAN_03720